Starch and sucrose metabolism in an organism or community that the file does not name
Subsystem of MegaModel for ASV00120;seqs=250666;samples=667 from 4 members (ModelSEED/MicrobiomeNotebooks), a genome-scale metabolic model of an organism or community that the file does not name. It holds 7 reactions and 5 genes.
The model file names no subsystems; reactions are grouped by the subsystem or pathway that their identifiers have in BiGG, VMH, KEGG or MetaCyc, so a group may be only a fragment of its pathway.

1. Alpha-Glucosidase (MALT), EC 3.2.1.20
   H2O + Maltose → 2 D-glucose  (cytosol)
   Genes: HMPREF0990_RS12620

2. Maltose phosphorylase (MLTP4), EC 2.4.1.8
   Maltose + phosphate ⇌ beta D-Glucose 1-phosphate + D-glucose  (cytosol)
   Genes: HMPREF0990_RS08045 and HMPREF0990_RS08045

3. alpha,alpha-Trehalose:orthophosphate beta-D-glucosyltransferase (TREGLUDR2), EC 2.4.1.64
   Trehalose + phosphate ⇌ beta D-Glucose 1-phosphate + D-glucose  (cytosol)
   Genes: HMPREF0990_RS08045 and HMPREF0990_RS08045

4. Maltodextrin glucosidase (dextrin) (DEXTRINASE), EC 3.2.1.20
   Dextrin + 5 H2O → 6 D-glucose  (cytosol)
   Genes: 411460.6.peg.769

5. Glycogen phosphorylase (GLCP3), EC 2.4.1.1
   Glycogen + H+ + phosphate ⇌ glycogen(n-1) + D-Glucose 1-phosphate  (cytosol)
   Genes: 411460.6.peg.1537 or 411460.6.peg.1823

6. Isomaltose 6-alpha-D-glucanohydrolase (ISOMALT), EC 3.2.1.10
   Isomaltose, Brachiose + H2O → 2 D-glucose  (cytosol)
   Genes: 411460.6.peg.769

7. maltose-6-phosphate hydrolase (MALT6PH), EC 3.2.1.122
   H2O + Maltose 6-phosphate → D-Glucose 6-phosphate + D-glucose  (cytosol)

Genes: HMPREF0990_RS12620, HMPREF0990_RS08045, 411460.6.peg.769, 411460.6.peg.1537, 411460.6.peg.1823